One subsystem of Gut microbiome atlas model msp_0043, a genome-scale metabolic model of Bacteroides coprocola (metagenomic species pangenome msp_0043): 17 reactions.
The model file names no subsystems; reactions are grouped by the subsystem or pathway that their identifiers have in BiGG, VMH, KEGG or MetaCyc, so a group may be only a fragment of its pathway.

reaction | equation | compartment | EC | gene rule | PMID
L-Glutamate:NADP+ oxidoreductase (deaminating) | NADPH + NH3 + 2-Oxoglutarate + H+ => H2O + NADP + L-Glutamate | cytosol | 1.4.1.3, 1.4.1.4 | - | -
L-Glutamate:ammonia ligase (ADP-forming) | ATP + NH3 + L-Glutamate => ADP + Phosphate + L-Glutamine + H+ | cytosol | 6.3.1.2 | - | -
L-Glutamate:NADP+ oxidoreductase (transaminating) | NADPH + 2-Oxoglutarate + L-Glutamine + H+ => NADP + 2 L-Glutamate | cytosol | 1.4.1.13 | - | -
L-Glutamate 1-carboxy-lyase | L-Glutamate + H+ => CO2 + GABA | cytosol | 4.1.1.15, 4.1.1.19 | - | -
4-Aminobutanoate:2-oxoglutarate aminotransferase | 2-Oxoglutarate + GABA <=> L-Glutamate + 4-Oxobutanoate | cytosol | 2.6.1.19 | - | -
L-Aspartate:2-oxoglutarate aminotransferase | 2-Oxoglutarate + L-Aspartate <=> L-Glutamate + Oxaloacetate | cytosol | 2.6.1.1 | - | -
L-Glutamine amidohydrolase | H2O + L-Glutamine => NH3 + L-Glutamate | cytosol | 3.5.1.2, 3.5.1.38, 6.3.5.5 | - | -
L-aspartate:L-glutamine amido-ligase (AMP-forming) | H2O + ATP + L-Aspartate + L-Glutamine => PPi + AMP + L-Glutamate + L-Asparagine | cytosol | 6.3.5.4 | - | -
L-Asparagine amidohydrolase | H2O + L-Asparagine => NH3 + L-Aspartate | cytosol | 3.5.1.1, 3.5.1.38 | - | -
L-Aspartic acid:oxygen oxidoreductase (deaminating) | H2O + O2 + L-Aspartate => NH3 + H2O2 + Oxaloacetate | cytosol | 1.4.3.2, 1.4.3.16 | - | -
L-Aspartate:ammonia ligase (AMP-forming) | ATP + NH3 + L-Aspartate => PPi + AMP + L-Asparagine | cytosol | 6.3.1.1 | - | -
L-Aspartate ammonia-lyase | L-Aspartate => NH3 + Fumarate | cytosol | 3.5.1.38, 4.3.1.1 | - | -
L-Citrulline:L-aspartate ligase (AMP-forming) | ATP + L-Aspartate + Citrulline <=> PPi + AMP + L-Argininosuccinate | cytosol | 6.3.4.5 | - | -
N-(L-Argininosuccinate) arginie-lyase | L-Argininosuccinate => L-Arginine + Fumarate | cytosol | 4.3.2.1 | - | -
L-Glutamine:D-fructose-6-phosphate aminotransferase (hexose | L-Glutamine + D-fructose-6-phosphate => L-Glutamate + D-Glucosamine phosphate | cytosol | 2.6.1.16 | - | -
L-Alanine:glyoxylate aminotransferase | L-Alanine + Glyoxalate <=> Pyruvate + Glycine | cytosol | 2.6.1.44 | - | -
L-Alanine:NAD+ oxidoreductase (deaminating) | NADH + NH3 + Pyruvate + H+ => H2O + NAD + L-Alanine | cytosol | 1.4.1.1 | - | -

Subsystem: Alanine, aspartate and glutamate metabolism